Pathway: Toluene degradation - Leptolyngbya sp. PCC 7376
KEGG pathway lep00623
Organism: Leptolyngbya sp. PCC 7376 (Prokaryotes > Bacteria > Cyanobacteriota > Picosynechococcus)
The steps and any description are KEGG's general ones. This genome's genes are matched to them by orthology.
Class: Metabolism > Xenobiotics biodegradation and metabolism

Reactions
- 3-Chloro-2-methyldienelactone => 3-Chloro-2-methylmaleylacetate. 3-Chloro-2-methyldienelactone + H2O <=> 3-Chloro-2-methylmaleylacetate (R09220, EC 3.1.1.45). Catalysed by carboxymethylenebutenolidase: Lepto7376_1712.
- 2-Chloro-5-methyl-cis-dienelactone => 2-Chloro-5-methylmaleylacetate. 2-Chloro-5-methyl-cis-dienelactone + H2O <=> 2-Chloro-5-methylmaleylacetate (R09222, EC 3.1.1.45). Catalysed by carboxymethylenebutenolidase: Lepto7376_1712.
